Nucleotide salvage pathway in Bacillus cereus AH187 (F4810/72)
Subsystem of AGORA 1.03 Bacillus cereus AH187 (F4810/72), a genome-scale metabolic model of Bacillus cereus AH187 (F4810/72). It holds 4 reactions and 5 genes.

1. Adenine Phosphoribosyltransferase (ADPT), EC 2.4.2.7, 2.4.2.8
   Adenine + 5-Phospho-alpha-D-ribose 1-diphosphate => AMP + Diphosphate  (cytosol)
   Genes: 6666666.58844.peg.4699

2. Guanine Phosphoribosyltransferase (GUAPRT), EC 2.4.2.22, 2.4.2.7, 2.4.2.8
   Guanine + 5-Phospho-alpha-D-ribose 1-diphosphate => GMP + Diphosphate  (cytosol)
   Genes: 6666666.58844.peg.390 or 6666666.58844.peg.5110

3. Hypoxanthine Phosphoribosyltransferase (Hypoxanthine) (HXPRT), EC 2.4.2.8
   Hypoxanthine + 5-Phospho-alpha-D-ribose 1-diphosphate => IMP + Diphosphate  (cytosol)
   Genes: 6666666.58844.peg.390 or 6666666.58844.peg.5110

4. uracil phosphoribosyltransferase (UPPRT), EC 2.4.2.9
   5-Phospho-alpha-D-ribose 1-diphosphate + uracil => Diphosphate + UMP  (cytosol)
   Genes: (6666666.58844.peg.4106 or 6666666.58844.peg.5618) and 6666666.58844.peg.4106

Genes: 6666666.58844.peg.4699, 6666666.58844.peg.390, 6666666.58844.peg.5110, 6666666.58844.peg.4106, 6666666.58844.peg.5618